One subsystem of Vibrio_vulnificus_YJ016_SEED_model (yw595/SEED), a genome-scale metabolic model of Vibrio vulnificus YJ016: 5 reactions and 5 genes.

1. sedoheptulose 7-phosphate isomerase, EC 5.-.-.-
   Sedoheptulose7-phosphate <=> D-Glycero-D-manno-heptose7-phosphate  (cytosol)
   Genes: (peg.2586) or (peg.670)

2. D-glycero-D-manno-heptose 7-phosphate kinase, EC 2.7.-.-
   ATP + D-Glycero-D-manno-heptose7-phosphate <=> ADP + D-Glycero-D-manno-heptose1-7-bisphosphate  (cytosol)
   Genes: peg.5302

3. D-glycero-D-manno-heptose 1,7-bisphosphate phosphatase, EC 3.1.-.-
   H2O + D-Glycero-D-manno-heptose1-7-bisphosphate => Phosphate + H+ + D-Glycero-D-manno-heptose1-phosphate  (cytosol)
   Genes: peg.961

4. D-glycero-D-manno-hepose 1-phosphate adenyltransferase, EC 2.7.-.-
   ATP + D-Glycero-D-manno-heptose1-phosphate <=> PPi + ADP-D-glycero-D-manno-heptose  (cytosol)
   Genes: peg.5302

5. ADP-D-glycero-D-manno-heptose 6-epimerase, EC 5.1.3.20
   ADP-D-glycero-D-manno-heptose <=> ADP-L-glycero-D-manno-heptose  (cytosol)
   Genes: peg.395

Subsystem: LOS core oligosaccharide biosynthesis